Ether lipid metabolism - Campylobacter jejuni RM1221
KEGG pathway cjr00565
Organism: Campylobacter jejuni RM1221 (Prokaryotes > Bacteria > Campylobacterota > Campylobacter)
Genes are placed on KEGG's reference pathway by orthology. The organism may not use every step.
Class: Metabolism > Lipid metabolism

Reactions
  O-1-Alk-1-enyl-2-acyl-sn-glycero-3-phosphoethanolamine => 1-(1-Alkenyl)-sn-glycero-3-phosphoethanolamine. O-1-Alk-1-enyl-2-acyl-sn-glycero-3-phosphoethanolamine + H2O <=> 1-(1-Alkenyl)-sn-glycero-3-phosphoethanolamine + Carboxylate (R07379, EC 3.1.1.4). Catalysed by phospholipase A1/A2: pldA (CJE1540).
  1-Radyl-2-acyl-sn-glycero-3-phosphocholine => 1-Organyl-2-lyso-sn-glycero-3-phosphocholine. 1-Radyl-2-acyl-sn-glycero-3-phosphocholine + H2O <=> 1-Organyl-2-lyso-sn-glycero-3-phosphocholine + Carboxylate (R07387, EC 3.1.1.4). Catalysed by phospholipase A1/A2: pldA.
